One subsystem of AGORA2 Staphylococcus aureus subsp aureus E1410, a genome-scale metabolic model of Staphylococcus aureus subsp aureus E1410, version 2.01: 11 reactions and 10 genes.

1. acyl-carrier protein synthase, EC 2.7.8.7
   apoprotein + CoA -> acyl carrier protein + H+ + adenosine 3,5-bismonophosphate(4-)  (cytosol)
   Genes: SADG_RS17280

2. 3-methyl-2-oxobutanoate hydroxymethyltransferase, EC 2.1.2.11
   3-methyl-2-oxobutanoate + H2O + 5,10-Methylenetetrahydrofolate -> 2-Dehydropantoate + 5,6,7,8-Tetrahydrofolate  (cytosol)
   Genes: 585153.3.877.peg

3. 2-dehydropantoate 2-reductase, EC 1.1.1.169
   2-Dehydropantoate + H+ + NADPH -> NADP+ + (R)-Pantoate  (cytosol)
   Genes: 585153.3.722.peg or 585153.3.878.peg

4. pantothenate synthase, EC 6.3.2.1
   beta-alanine + ATP + (R)-Pantoate -> AMP + H+ + (R)-Pantothenate + Diphosphate  (cytosol)
   Genes: 585153.3.876.peg

5. Pantothenate Kinase, EC 2.7.1.33
   ATP + (R)-Pantothenate -> D-4-Phosphopantothenate + ADP + H+  (cytosol)
   Genes: 585153.3.2750_8.peg

6. Phosphopantothenate-Cysteine Ligase, EC 6.3.2.-, 6.3.2.5
   D-4-Phosphopantothenate + ATP + L-cysteine -> N-((R)-4-Phosphopantothenoyl)-L-cysteine + AMP + H+ + Diphosphate  (cytosol)
   Genes: SADG_RS12925

7. Phosphopantothenoylcysteine Decarboxylase, EC 4.1.1.36
   N-((R)-4-Phosphopantothenoyl)-L-cysteine + H+ -> CO2 + Pantetheine 4-phosphate  (cytosol)
   Genes: 585153.3.2288.peg

8. Phosphopantetheine Adenylyltransferase (Ec 2.7.7.3)
   ATP + H+ + Pantetheine 4-phosphate -> Dephospho-CoA + Diphosphate  (cytosol)
   Genes: 585153.3.1636_15.peg

9. Dephospho Coenzyme A Kinase, EC 2.7.1.24
   ATP + Dephospho-CoA -> ADP + CoA + H+  (cytosol)
   Genes: 585153.3.1961_12.peg

10. ATP:Pantothenate 4-Phosphotransferase, EC 2.7.1.33
   ATP + pantetheine <-> ADP + H+ + Pantetheine 4-phosphate  (cytosol)
   Genes: 585153.3.2750_8.peg

11. (R)-4-Phosphopantothenate:L-Cysteine Ligase Ec:6.3.2.5
   D-4-Phosphopantothenate + CTP + L-cysteine -> N-((R)-4-Phosphopantothenoyl)-L-cysteine + CMP + H+ + Diphosphate  (cytosol)
   Genes: 585153.3.2288.peg

Genes: SADG_RS17280, 585153.3.1961_12.peg, 585153.3.722.peg, 585153.3.878.peg, 585153.3.877.peg, 585153.3.876.peg, 585153.3.2750_8.peg, 585153.3.2288.peg, SADG_RS12925, 585153.3.1636_15.peg

Subsystem: CoA synthesis